One subsystem of bin67.mdl (vicru93/Community-scale-metabolic-modelling-in-AD), a genome-scale metabolic model of an organism or community that the file does not name: 5 reactions.
The model file names no subsystems; reactions are grouped by the subsystem or pathway that their identifiers have in BiGG, VMH, KEGG or MetaCyc, so a group may be only a fragment of its pathway.

- H+ + ribose-5-phosphate + Nicotinamide -> Nicotinamide ribonucleotide + H2O in the cytosol. Nicotinamide D-ribonucleotide phosphoribohydrolase (EC 3.2.2.14, 3.2.2.6), no gene assigned.
- H2O + Nicotinamide ribonucleotide -> NH3 + Nicotinate ribonucleotide in the cytosol. Nicotinamide-D-ribonucleotide amidohydrolase (EC 3.5.1.42), no gene assigned.
- Nicotinate ribonucleotide + AMP + 2 H+ -> Deamido-NAD + H2O in the cytosol. Deamino-NAD+ nucleotidohydrolase (EC 3.6.1.22, 3.6.1.9), no gene assigned.
- H2O + ATP + L-Glutamine + Deamido-NAD -> NAD + PPi + AMP + L-Glutamate + 2 H+ in the cytosol. Deamido-NAD+:L-glutamine amido-ligase (AMP-forming) (EC 6.3.5.1), no gene assigned.
- Niacin + H2O + ATP + PRPP -> ADP + Phosphate + PPi + H+ + Nicotinate ribonucleotide in the cytosol. nicotinic acid mononucleotide pyrophosphorylase (EC 2.4.2.11, 6.3.4.21), no gene assigned.

Subsystem: Nicotinate and nicotinamide metabolism